AGORA2 Staphylococcus aureus subsp aureus 21172: ROS detoxification
Organism: Staphylococcus aureus subsp aureus 21172
3 reactions and 8 genes.

1. Superoxide Dismutase, EC 1.15.1.1
   2 H+ + 2 superoxide -> Hydrogen peroxide + O2  (cytosol)
   Genes: (SA21172_RS11135 or SA21172_RS07300) or (SA21172_RS07300 or SA21172_RS11135)

2. hydrogen peroxide reductase (thioredoxin), EC 1.11.1.7
   Hydrogen peroxide + Reduced thioredoxin -> 2 H2O + Oxidized thioredoxin  (cytosol)
   Genes: SA21172_RS13000 or SA21172_RS13770 or SA21172_RS12185 or SA21172_RS15950 or SA21172_RS13740

3. Hydrogen-Peroxide:Hydrogen-Peroxide Oxidoreductase Ec:1.11.1.6
   2 Hydrogen peroxide -> 2 H2O + O2  (cytosol)
   Genes: SA21172_RS06235